One subsystem of Gut microbiome atlas model msp_0955, a genome-scale metabolic model of [Firmicutes] bacterium CAG:345 (metagenomic species pangenome msp_0955): 4 reactions.
The model file names no subsystems; reactions are grouped by the subsystem or pathway that their identifiers have in BiGG, VMH, KEGG or MetaCyc, so a group may be only a fragment of its pathway.

reaction | equation | compartment | EC | gene rule | PMID
acetaldehyde:NAD+ oxidoreductase (CoA-acetylating) | NAD + CoA + Acetaldehyde → NADH + Acetyl-CoA + H+ | cytosol | 1.2.1.10 | - | -
L-Phenylalanine:2-oxoglutarate aminotransferase | 2-Oxoglutarate + L-Phenylalanine ⇌ L-Glutamate + Phenylpyruvate | cytosol | 2.6.1.1, 2.6.1.1, 2.6.1.9, 2.6.1.5, 2.6.1.57, 2.6.1.58, 2.6.1.9 | - | -
2-hydroxy-6-ketonona-2,4-dienedioic acid hydrolase | H2O + 2-Hydroxy-6-oxonona-2,4-diene-1,9-dioate → Succinate + H+ + Oxopent-4-enoate | cytosol | 3.7.1.- | - | -
2-hydroxy-6-ketononotrienedioate hydrolase | H2O + 2-Hydroxy-6-ketononatrienedioate → H+ + Fumarate + Oxopent-4-enoate | cytosol | 3.7.1.- | - | -

Subsystem: Phenylalanine metabolism